# Cardiolipin Biosynthesis CL(i-13:0/a-17:0/i-24:0/i-13:0)[rac] (SMP0421461)

Organism: Mus musculus
Category: Metabolite Pathway / Metabolic

## Summary
Cardiolipin (CL) is an important component of the inner mitochondrial membrane where it constitutes about 20% of the total lipid composition. It is essential for the optimal function of numerous enzymes that are involved in mitochondrial energy metabolism (Wikipedia). Cardiolipin biosynthesis occurs mainly in the mitochondria, but there also exists an alternative synthesis route for CDP-diacylglycerol that takes place in the endoplasmic reticulum. This second route may supplement this pathway. All membrane-localized enzymes are coloured dark green in the image. First, dihydroxyacetone phosphate (or glycerone phosphate) from glycolysis is used by the cytosolic enzyme glycerol-3-phosphate dehydrogenase [NAD(+)] to synthesize sn-glycerol 3-phosphate. Second, the mitochondrial outer membrane enzyme glycerol-3-phosphate acyltransferase esterifies an acyl-group to the sn-1 position of sn-glycerol 3-phosphate to form 1-acyl-sn-glycerol 3-phosphate (lysophosphatidic acid or LPA). Third, the enzyme 1-acyl-sn-glycerol-3-phosphate acyltransferase converts LPA into phosphatidic acid (PA or 1,2-diacyl-sn-glycerol 3-phosphate) by esterifying an acyl-group to the sn-2 position of the glycerol backbone. PA is then transferred to the inner mitochondrial membrane to continue cardiolipin synthesis. Fourth, magnesium-dependent phosphatidate cytidylyltransferase catalyzes the conversion of PA into CDP-diacylglycerol. Fifth, CDP-diacylglycerol--glycerol-3-phosphate 3-phosphatidyltransferase synthesizes phosphatidylglycerophosphate (PGP). Sixth, phosphatidylglycerophosphatase and protein-tyrosine phosphatase dephosphorylates PGP to form phosphatidylglycerol (PG). Last, cardiolipin synthase catalyzes the synthesis of cardiolipin by transferring a phosphatidyl group from a second CDP-diacylglycerol to PG. It requires a divalent metal cation cofactor.

## References
PMID 3027100, PMID 3755721, PMID 3015943, PMID 1721057, PMID 16682971, PMID 16141072